One subsystem of E. coli iJR904 (bioasp/meneco-pp), a genome-scale metabolic model of an organism or community that the file does not name: 18 reactions.
The model file names no subsystems; reactions are grouped by the subsystem or pathway that their identifiers have in BiGG, VMH, KEGG or MetaCyc, so a group may be only a fragment of its pathway.

- D-Arabinose 5-phosphate + H2O + Phosphoenolpyruvate → 3-Deoxy-D-manno-octulosonate 8-phosphate + Phosphate in the cytosol. 3-deoxy -D-manno-octulosonic -acid 8-phosphate synthase (EC 2.5.1.55), no gene assigned.
- H2O + 3-Deoxy-D-manno-octulosonate 8-phosphate → Phosphate + 3-Deoxy-D-manno-2-octulosonate in the cytosol. 3-deoxy-manno-octulosonate-8-phosphatase (EC 3.1.3.45), no gene assigned.
- CTP C9H12N3O14P3 + 3-Deoxy-D-manno-2-octulosonate → CMP-3-deoxy-D-manno-octulosonate + Diphosphate in the cytosol. 3-deoxy-manno-octulosonate cytidylyltransferase (EC 2.7.7.38), no gene assigned.
- CMP-3-deoxy-D-manno-octulosonate + 2,3,2'3'-Tetrakis(beta-hydroxymyristoyl)-D-glucosaminyl-1,6-beta-D-glucosamine 1,4'-bisphosphate → H+ + KDO-lipid IV(A) + CMP C9H12N3O8P in the cytosol. 3-deoxy-D-manno-octulosonic acid transferase (EC 2.4.99.12), no gene assigned.
- CMP-3-deoxy-D-manno-octulosonate + KDO-lipid IV(A) → H+ + KDO(2)-lipid IV(A) + CMP C9H12N3O8P in the cytosol. 3-deoxy-D-manno-octulosonic acid transferase (EC 2.4.99.13), no gene assigned.
- Dodecanoyl-ACP (n-C12:0ACP) + KDO(2)-lipid IV(A) → ACP + KDO(2)-lipid IV(A) with laurate in the cytosol. Endotoxin Synthesis (lauroyl transferase) (EC 2.3.1.241), no gene assigned.
- (R)-3-Hydroxytetradecanoyl-[acyl-carrier protein] + UDP-N-acetyl-D-glucosamine ⇌ UDP-3-O-(3-hydroxytetradecanoyl)-N-acetylglucosamine + ACP in the cytosol. UDP-N-acetylglucosamine acyltransferase (EC 2.3.1.129), no gene assigned.
- H2O + UDP-3-O-(3-hydroxytetradecanoyl)-N-acetylglucosamine → Acetate + UDP-3-O-(3-hydroxytetradecanoyl)-D-glucosamine in the cytosol. UDP-3-O-acetylglucosamine deacetylase (EC 3.5.1.108), no gene assigned.
- (R)-3-Hydroxytetradecanoyl-[acyl-carrier protein] + UDP-3-O-(3-hydroxytetradecanoyl)-D-glucosamine → H+ + UDP-2,3-bis(3-hydroxytetradecanoyl)glucosamine + ACP in the cytosol. UDP-3-O-(3-hydroxymyristoyl)glucosamine acyltransferase (EC 2.3.1.191), no gene assigned.
- KDO(2)-lipid IV(A) with laurate + Myristoyl-ACP (n-C14:0ACP) → KDO(2)-lipid (A) + ACP in the cytosol. Endotoxin Synthesis (myristoyl transferase) (EC 2.3.1.243), no gene assigned.
- Cis-hexadec-9-enoyl-[acyl-carrier protein] (n-C16:1) + KDO(2)-lipid IV(A) → ACP + KDO(2)-lipid IV(A) with palmitoleoyl in the cytosol. Endotoxin Synthesis (palmitoleoyl ACP), no gene assigned.
- KDO(2)-lipid IV(A) with palmitoleoyl + Myristoyl-ACP (n-C14:0ACP) → Cold adapted KDO(2)-lipid (A) + ACP in the cytosol. Endotoxin Synthesis (myristoyl transferase), no gene assigned.
- Sedoheptulose 7-phosphate → D-Glycero-D-manno-heptose 7-phosphate in the cytosol. Sedoheptulose 7-phosphate isomerase (EC 5.3.1.28), no gene assigned.
- ATP C10H12N5O13P3 + D-Glycero-D-manno-heptose 7-phosphate → ADP C10H12N5O10P2 + H+ + D-Glycero-D-manno-heptose 1,7-bisphosphate in the cytosol. D-glycero-D-manno-heptose 7-phosphate kinase, no gene assigned.
- D-Glycero-D-manno-heptose 1,7-bisphosphate + H2O → D-Glycero-D-manno-heptose 1-phosphate + Phosphate in the cytosol. D-glycero-D-manno-heptose 1,7-bisphosphate phosphatase, no gene assigned.
- ATP C10H12N5O13P3 + D-Glycero-D-manno-heptose 1-phosphate + H+ → Diphosphate + adphep-DD in the cytosol. D-glycero-D-manno-hepose 1-phosphate adenyltransferase (EC 2.7.7.70), no gene assigned.
- adphep-DD → adphep-LD in the cytosol. ADP-D-glycero-D-manno-heptose epimerase (EC 5.1.3.20), no gene assigned.
- ATP C10H12N5O13P3 + Lipid A Disaccharide → ADP C10H12N5O10P2 + 2,3,2'3'-Tetrakis(beta-hydroxymyristoyl)-D-glucosaminyl-1,6-beta-D-glucosamine 1,4'-bisphosphate + H+ in the cytosol. Tetraacyldisaccharide 4'kinase (EC 2.7.1.130), no gene assigned.

Subsystem: Lipopolysaccharide Biosynthesis / Recycling